Glycolysis / Gluconeogenesis in Gardnerella vaginalis
Subsystem of 2702.451 (emmamglass/bacterialvaginosis_interactions), a genome-scale metabolic model of Gardnerella vaginalis. It holds 15 reactions and 19 genes.
The model file names no subsystems; reactions are grouped by the subsystem or pathway that their identifiers have in BiGG, VMH, KEGG or MetaCyc, so a group may be only a fragment of its pathway.
Identifiers like sniv:SFSGTM_15350 are KEGG genes, often of other species, which seem to stand in for this genome's matching genes.

1. RXN-6182 (rxn38399_c), EC 5.3.1.9
   6-O-phosphonato-alpha-D-glucopyranose <-> 6-O-phosphonato-beta-D-fructofuranose  (cytosol)
   Genes: sniv:SFSGTM_15350 or gva:HMPREF0424_0343

2. (S)-Lactate:NAD+ oxidoreductase (rxn34240_c), EC 1.1.1.27
   NAD + L-Lactate <-> NADH + Pyruvate + H+  (cytosol)
   Genes: gva:HMPREF0424_0663

3. ATP:pyruvate 2-O-phosphotransferase (rxn35242_c), EC 2.7.1.40
   ADP + Phosphoenolpyruvate + H+ <-> ATP + Pyruvate  (cytosol)
   Genes: gva:HMPREF0424_0607

4. pyruvate dehydrogenase E1 component alpha subunit (rxn31361_c), EC 1.2.4.1, 2.2.1.6, 4.1.1.1
   Pyruvate + TPP + H+ -> CO2 + 2-Hydroxyethyl-ThPP  (cytosol)
   Genes: gva:HMPREF0424_1043

5. 1,6-Diphosphofructose aldolase (rxn38097_c), EC 4.1.2.13
   1,6-di-O-phosphonato-beta-D-fructofuranose <-> Glycerone-phosphate + Glyceraldehyde3-phosphate  (cytosol)
   Genes: gva:HMPREF0424_0114

6. Triosephosphate Isomerase (rxn33035_c), EC 5.3.1.1
   Glyceraldehyde3-phosphate <-> Glycerone-phosphate  (cytosol)
   Genes: tgy:X802_05030 or gva:HMPREF0424_0907

7. 3-phosphoglyceraldehyde dehydrogenase (rxn38113_c), EC 1.2.1.12, 1.2.1.59
   NAD + Phosphate + Glyceraldehyde3-phosphate <-> 1,3-Bisphospho-D-glycerate + NADH + H+  (cytosol)
   Genes: gva:HMPREF0424_0471

8. 3-PGK (rxn38257_c), EC 2.7.2.3
   ATP + 3-Phosphoglycerate <-> ADP + 1,3-Bisphospho-D-glycerate  (cytosol)
   Genes: dsd:GD606_04755 or gva:HMPREF0424_0908

9. 2-Phospho-D-glycerate 2,3-phosphomutase (rxn35234_c), EC 5.4.2.1, 5.4.2.11, 5.4.2.12
   3-Phosphoglycerate <-> 2-Phospho-D-glycerate  (cytosol)
   Genes: gvg:HMPREF0421_20538 or mib:UY43_C0001G0586 or bcho:BcFMB_06125

10. 14-3-2-protein (rxn37953_c), EC 4.2.1.11
   2-Phospho-D-glycerate <-> H2O + Phosphoenolpyruvate  (cytosol)
   Genes: gva:HMPREF0424_0662

11. Phosphoglucomutase (rxn33867_c), EC 5.4.2.2, 5.4.2.5
   Glucose-1-phosphate <-> D-glucose-6-phosphate  (cytosol)
   Genes: gva:HMPREF0424_0298 or sll:SLITO_v1c08020

12. Glucose-6-Phosphate Isomerase (rxn34220_c), EC 5.1.3.15, 5.3.1.9
   D-glucose-6-phosphate <-> beta-D-Glucose 6-phosphate  (cytosol)
   Genes: sniv:SFSGTM_15350 or gva:HMPREF0424_0343

13. Glucose-6-Phosphate Isomerase (rxn33486_c), EC 5.3.1.9
   beta-D-Glucose 6-phosphate <-> D-fructose-6-phosphate  (cytosol)
   Genes: sniv:SFSGTM_15350 or gva:HMPREF0424_0343

14. Alpha-D-Glucose-1-Phosphate Phosphohydrolase (rxn15095_c), EC 3.1.3.10
   H2O + Glucose-1-phosphate -> Phosphate + ALPHA-D-GLUCOSE  (cytosol)
   Genes: gvh:HMPREF9231_1023

15. ALCOHOL-DEHYDROG-RXN (rxn38034_c), EC 1.1.1.1, 1.1.1.71
   Ethanol + NAD <-> NADH + H+ + Acetaldehyde  (cytosol)
   Genes: gva:HMPREF0424_0254